One subsystem of AGORA2 Escherichia coli AI27, a genome-scale metabolic model of Escherichia coli AI27, version 2.01: 4 reactions and 7 genes.

- (R)-5-Diphosphomevalonate + ATP => ADP + CO2 + Isopentenyl diphosphate + phosphate in the cytosol. Diphosphomevalonate Decarboxylase, Cytosol, encoded by WP_000137662.1.
- Isopentenyl diphosphate <=> Dimethylallyl diphosphate in the cytosol. Isopentenyl-Diphosphate D-Isomerase (EC 5.3.3.2), encoded by ECAI27_RS02690 or WP_001192814.1.
- Farnesyl diphosphate <=> alpha-Farnesene + Diphosphate in the cytosol. (2E,6E)-farnesyl-diphosphate diphosphate-lyase(alpha-farnesene-forming), encoded by ECAI27_RS17185 or WP_001297933.1.
- ATP + (R)-mevalonate => (R)-5-phosphonatomevalonate(3-) + ADP + H+ in the cytosol. Mevalonate Kinase (ATP) Cytosol, encoded by ECAI27_RS06605 or WP_001219320.1.

Genes: WP_000137662.1, ECAI27_RS17185, WP_001297933.1, ECAI27_RS02690, WP_001192814.1, ECAI27_RS06605, WP_001219320.1

Subsystem: Squalene and cholesterol synthesis